Benzoate degradation - Salmonella enterica subsp. enterica serovar Enteritidis EC20090531
KEGG pathway senq00362
Organism: Salmonella enterica subsp. enterica serovar Enteritidis EC20090531 (Prokaryotes > Bacteria > Enterobacteria > Salmonella)
Derived from the reference map by orthology, which does not show that the pathway is active here.
Class: Metabolism > Xenobiotics biodegradation and metabolism

Reactions
* Cyclohexane-1-carboxylate => trans-4-Hydroxycyclohexanecarboxylate. Cyclohexane-1-carboxylate + 2 Reduced ferredoxin + Oxygen + 2 H+ <=> trans-4-Hydroxycyclohexanecarboxylate + 2 Oxidized ferredoxin + H2O (R13327, EC 1.14.15.40). Catalysed by ferredoxin, 2Fe-2S: AU40_14355.
* 3-Oxoadipyl-CoA => Succinyl-CoA + Acetyl-CoA. Succinyl-CoA + Acetyl-CoA <=> CoA + 3-Oxoadipyl-CoA (R00829, EC 2.3.1.16). Catalysed by acetyl-CoA acyltransferase: fadI (AU40_13430), fadA (AU40_21780).
* 3-Hydroxypimeloyl-CoA => 3-Oxopimeloyl-CoA. 3-Hydroxypimeloyl-CoA + NAD+ <=> 3-Oxopimeloyl-CoA + NADH + H+ (R05305, EC 1.1.1.35). Catalysed by 3-hydroxyacyl-CoA dehydrogenase / enoyl-CoA hydratase / 3-hydroxybutyryl-CoA epimerase: fadJ (AU40_13425); 3-hydroxyacyl-CoA dehydrogenase / enoyl-CoA hydratase / 3-hydroxybutyryl-CoA epimerase / enoyl-CoA isomerase: fadB (AU40_21785).
* 3-Oxopimeloyl-CoA => Glutaryl-CoA. 3-Oxopimeloyl-CoA + CoA <=> Glutaryl-CoA + Acetyl-CoA (R05586, EC 2.3.1.16). Catalysed by acetyl-CoA acyltransferase: fadI, fadA.
* Crotonoyl-CoA => (S)-3-Hydroxybutanoyl-CoA. (S)-3-Hydroxybutanoyl-CoA <=> Crotonoyl-CoA + H2O (R03026, EC 4.2.1.17). Catalysed by 3-hydroxyacyl-CoA dehydrogenase / enoyl-CoA hydratase / 3-hydroxybutyryl-CoA epimerase: fadJ; 3-hydroxyacyl-CoA dehydrogenase / enoyl-CoA hydratase / 3-hydroxybutyryl-CoA epimerase / enoyl-CoA isomerase: fadB.
* Acetoacetyl-CoA => Acetyl-CoA. 2 Acetyl-CoA <=> CoA + Acetoacetyl-CoA (R00238, EC 2.3.1.16, 2.3.1.9). Catalysed by acetyl-CoA C-acetyltransferase: AU40_16375; acetyl-CoA acyltransferase: fadI, fadA.
* Glutaconyl-1-CoA => Crotonoyl-CoA. Glutaconyl-1-CoA <=> Crotonoyl-CoA + CO2 (R03028, EC 1.3.8.6, 7.2.4.5). Catalysed by carboxybiotin decarboxylase: AU40_00295, AU40_04110, AU40_18275.
* 3-Hydroxybenzoate => 2,5-Dihydroxybenzoate. 3-Hydroxybenzoate + Oxygen + NADH + H+ <=> 2,5-Dihydroxybenzoate + NAD+ + H2O (R02589, EC 1.14.13.24). Catalysed by 3-hydroxybenzoate 6-monooxygenase: AU40_12270.
